One subsystem of Lactobacillus brevis KB290 (Tjmoutinho/Lactobacillus), a genome-scale metabolic model of Levilactobacillus brevis KB290: 5 reactions and 2 genes.
The model file names no subsystems; reactions are grouped by the subsystem or pathway that their identifiers have in BiGG, VMH, KEGG or MetaCyc, so a group may be only a fragment of its pathway.

reaction | equation | compartment | EC | gene rule | PMID
(2S,3S)-3-hydroxy-2-methylbutanoyl-CoA:NAD+ oxidoreductase | NAD + 2-methyl-3-hydroxy-butyryl-CoA <=> NADH + H+ + 2-Methylacetoacetyl-CoA | cytosol | 1.1.1.178, 1.1.1.35 | 1001583_._3_._peg_._596 or 1001583_._3_._peg_._596 | -
acetyl-CoA:propanoyl-CoA 2-C-acetyltransferase | Acetyl-CoA + Propionyl-CoA <=> CoA + 2-Methylacetoacetyl-CoA | cytosol | 2.3.1.16, 2.3.1.9 | 1001583_._3_._peg_._2273 | -
(2S,3S)-3-Hydroxy-2-methylbutanoyl-CoA hydro-liase | 2-methyl-3-hydroxy-butyryl-CoA => H2O + Tiglyl-CoA | cytosol | 4.2.1.17 | - | -
L-Isoleucine:2-oxoglutarate aminotransferase | 2-Oxoglutarate + L-Isoleucine => L-Glutamate + 3MOP | cytosol | 2.6.1.42 | - | -
L-Leucine:2-oxoglutarate aminotransferase | 2-Oxoglutarate + L-Leucine => L-Glutamate + 4MOP | cytosol | 2.6.1.42, 2.6.1.6, 2.6.1.67 | - | -

Genes: 1001583_._3_._peg_._596, 1001583_._3_._peg_._2273

Subsystem: Valine, leucine and isoleucine degradation